Starch and sucrose metabolism in Chlamydophila pneumoniae (strain LPCoLN)
Subsystem of Path2Models BMID000000142650, a genome-scale metabolic model of Chlamydophila pneumoniae (strain LPCoLN). It holds 8 reactions and 7 genes.
The model assigns no subsystems; reactions are grouped by the KEGG pathway of their KEGG reaction, so a group may be only a fragment of its pathway. Arrows are two-way because the pipeline did not curate directions.

1. alpha-D-Glucose 6-phosphate ketol-isomerase (MNXR35757_i), EC 5.3.1.9
   beta-D-fructofuranose 6-phosphate(2-) <=> alpha-D-glucose 6-phosphate(2-)  (intracellular)
   Genes: CPK_ORF00452

2. ATP:alpha-D-glucose-1-phosphate adenylyltransferase (MNXR33815_i), EC 2.7.7.27
   H(+) + ATP + alpha-D-glucose 1-phosphate(2-) <=> diphosphate(3-) + ADP-D-glucose  (intracellular)
   Genes: CPK_ORF00006

3. ADP-glucose:1,4-alpha-D-glucan 4-alpha-D-glucosyltransferase (MNXR59368_i), EC 2.4.1.21
   linear maltodextrin + ADP <=> ADP-D-glucose + linear maltodextrin  (intracellular)
   Genes: CPK_ORF00362

4. 1,4-alpha-D-Glucan:1,4-alpha-D-glucan 6-alpha-D-(1,4-alpha-D-glucano)-transferase (MNXR59322_i), EC 2.4.1.18
   linear maltodextrin <=> starch  (intracellular)
   Genes: CPK_ORF00990

5. 1,4-alpha-D-Glucan:orthophosphate alpha-D-glucosyltransferase (MNXR59323_i), EC 2.4.1.1
   linear maltodextrin + alpha-D-glucose 1-phosphate(2-) <=> starch + phosphate  (intracellular)
   Genes: CPK_ORF00815

6. R09995 (MNXR61295_i)
   alpha,alpha-trehalose <=> starch  (intracellular)
   Genes: CPK_ORF00899

7. 1,4-alpha-D-Glucan:1,4-alpha-D-glucan 4-alpha-D-glycosyltransferase (MNXR59801_i), EC 2.4.1.25
   maltose <=> D-glucopyranose + linear maltodextrin  (intracellular)
   Genes: CPK_ORF00835

8. maltose glucohydrolase (MNXR14508_i), EC 3.2.1.20
   maltose + H2O <=> 2 alpha-D-glucose  (intracellular)
   Genes: CPK_ORF00835